One subsystem of AGORA2 Pseudomonas putida DOT T1E, a genome-scale metabolic model of Pseudomonas putida DOT T1E, version 2.01: 182 reactions and 25 genes (part 1 of 2).
Reactions are grouped by the subsystem they have in other AGORA2 strains.

1. 14-methyl-hexa-decanoyl-ACP[acyl-carrier-protein] transferase, EC 2.3.1.180
   14-methyl-hexa-decanoyl-ACP + CoA <=> acyl carrier protein + fa12coa,Anteiso-C17:0 CoA Anteisoheptadecanoyl-CoA  (cytoplasm)
   Genes: T1E_RS06650

2. 2-methylbutanoyl-CoA[acyl-carrier-protein] transferase, EC 2.3.1.180
   2-methylbutanoyl-CoA(4-) + acyl carrier protein <=> 2-methylbutanoyl-ACP,2-methylbutyryl-ACP + CoA  (cytoplasm)
   Genes: T1E_RS06650

3. 12-methyl-tetra-decanoyl-ACP[acyl-carrier-protein] transferase, EC 2.3.1.180
   12-methyl-tetra-decanoyl-ACP + CoA <=> acyl carrier protein + fa4coa,Anteiso-C15:0 CoA Anteisopentadecanoyl-CoA  (cytoplasm)
   Genes: T1E_RS06650

4. 2-methylpropionyl-CoA[acyl-carrier-protein] transferase, EC 2.3.1.180
   acyl carrier protein + isobutyryl-CoA(4-) <=> 2-methylpropionyl-ACP,isobutyryl-ACP + CoA  (cytoplasm)
   Genes: T1E_RS06650

5. 14-methyl-pentadecanoyl-ACP[acyl-carrier-protein] transferase, EC 2.3.1.180
   14-methyl-pentadecanoyl-ACP + CoA <=> acyl carrier protein + fa6coa,Iso-C16:0 CoA Isohexadecanoyl-CoA  (cytoplasm)
   Genes: T1E_RS06650

6. 15-methyl-hexa-decanoyl-ACP[acyl-carrier-protein] transferase, EC 2.3.1.180
   15-methyl-hexa-decanoyl-ACP + CoA <=> acyl carrier protein + fa11coa, Iso-C17:0 CoA Isoheptadecanoyl-CoA  (cytoplasm)
   Genes: T1E_RS06650

7. 13-methyl-tetra-decanoyl-ACP[acyl-carrier-protein] transferase, EC 2.3.1.180
   13-methyl-tetra-decanoyl-ACP + CoA <=> acyl carrier protein + fa3coa,Iso-C15:0 CoA Isopentadecanoyl-CoA  (cytoplasm)
   Genes: T1E_RS06650

8. 12-methyl-tridecanoyl-ACP[acyl-carrier-protein] transferase, EC 2.3.1.180
   12-methyl-tridecanoyl-ACP + CoA <=> acyl carrier protein + fa1coa,Iso-C14:0 CoA Isotetradecanoyl-CoA  (cytoplasm)
   Genes: T1E_RS06650

9. 3-methylbutanoyl-CoA[acyl-carrier-protein] transferase, EC 2.3.1.180
   acyl carrier protein + Isovaleryl-CoA <=> 3-methylbutanoyl-ACP,isovaleryl-ACP + CoA  (cytoplasm)
   Genes: T1E_RS06650

10. hexadecanoyl-ACP[acyl-carrier-protein] transferase, EC 2.3.1.180
   CoA + Palmitoyl-ACP (n-C16:0ACP) <=> acyl carrier protein + Palmitoyl-CoA (n-C16:0CoA)  (cytoplasm)
   Genes: T1E_RS06650

11. stearyl-ACP[acyl-carrier-protein] transferase, EC 2.3.1.180
   CoA + Octadecanoyl-ACP (n-C18:0ACP) <=> acyl carrier protein + Stearoyl-CoA (n-C18:0CoA)  (cytoplasm)
   Genes: T1E_RS06650

12. tetradecanoyl-ACP[acyl-carrier-protein] transferase, EC 2.3.1.180
   CoA + Myristoyl-ACP (n-C14:0ACP) <=> acyl carrier protein + Tetradecanoyl-CoA (n-C14:0CoA)  (cytoplasm)
   Genes: T1E_RS06650

13. myristoyl-1-acylglycerol-3-phosphate O-acyltransferase, EC 2.3.1.51
   1-tetradecanoyl-sn-glycerol 3-phosphate + Tetradecanoyl-CoA (n-C14:0CoA) => CoA + 1,2-ditetradecanoyl-sn-glycerol 3-phosphate  (cytoplasm)
   Genes: T1E_RS25250 or T1E_RS04580 or T1E_RS04900

14. CDP-diacylglycerol synthetase (n-C14:0), EC 2.7.7.41
   CTP + H+ + 1,2-ditetradecanoyl-sn-glycerol 3-phosphate => CDP-1,2-ditetradecanoylglycerol + Diphosphate  (cytoplasm)
   Genes: T1E_RS13105

15. Phosphatidylglycerol synthase (n-C14:0), EC 2.7.8.5
   CDP-1,2-ditetradecanoylglycerol + Glycerol 3-phosphate => CMP + H+ + Phosphatidylglycerophosphate (ditetradecanoyl, n-C14:0)  (cytoplasm)
   Genes: T1E_RS00210

16. phosphatidylglycerol phosphate phosphatase (n-C14:0), EC 3.1.3.27
   H2O + Phosphatidylglycerophosphate (ditetradecanoyl, n-C14:0) => Phosphatidylglycerol (ditetradecanoyl, n-C14:0) + phosphate  (cytoplasm)
   Genes: T1E_RS17935

17. myristoyl-cardiolipin synthase, EC 2.7.8.-
   2 Phosphatidylglycerol (ditetradecanoyl, n-C14:0) <=> cardiolipin (tetratetradecanoyl, n-C14:0) + Glycerol  (cytoplasm)
   Genes: T1E_RS09775 or T1E_RS28670 or T1E_RS20070 or T1E_RS14175

18. palmitoyl-cardiolipin synthase, EC 2.7.8.-
   2 Phosphatidylglycerol (dihexadecanoyl, n-C16:0) <=> cardiolipin (tetrahexadecanoyl, n-C16:0) + Glycerol  (cytoplasm)
   Genes: T1E_RS28670 or T1E_RS09775 or T1E_RS14175 or T1E_RS20070

19. stearoyl-cardiolipin synthase, EC 2.7.8.-
   2 Phosphatidylglycerol (dioctadecanoyl, n-C18:0) <=> cardiolipin (tetraoctadecanoyl, n-C18:0) + Glycerol  (cytoplasm)
   Genes: T1E_RS20070 or T1E_RS14175 or T1E_RS28670 or T1E_RS09775

20. anteisopentadecanoyl-cardiolipin synthase, EC 2.7.8.-
   2 Phosphatidylglycerol (12-methyl-tetradecanoyl, anteiso-C15) <=> cardiolipin (12-methyl-tetradecanoyl, anteiso-C15) + Glycerol  (cytoplasm)
   Genes: T1E_RS20070 or T1E_RS14175 or T1E_RS28670 or T1E_RS09775

21. anteisoheptadecanoyl-cardiolipin synthase, EC 2.7.8.-
   2 Phosphatidylglycerol (14-methyl-hexadecanoyl, anteiso-C17) <=> cardiolipin (14-methyl-hexadecanoyl, anteiso-C17) + Glycerol  (cytoplasm)
   Genes: T1E_RS28670 or T1E_RS09775 or T1E_RS14175 or T1E_RS20070

22. isotetradecanoyl-cardiolipin synthase, EC 2.7.8.-
   2 Phosphatidylglycerol (12-methyltridecanoyl, iso-C14) <=> cardiolipin (12-methyl-tridecanoyl, iso-C14) + Glycerol  (cytoplasm)
   Genes: T1E_RS14175 or T1E_RS20070 or T1E_RS28670 or T1E_RS09775

23. isopentadecanoyl-cardiolipin synthase, EC 2.7.8.-
   2 Phosphatidylglycerol (13-methyltetradecanoyl, iso-C15) <=> cardiolipin (13-methyl-tetradecanoyl, iso-C15) + Glycerol  (cytoplasm)
   Genes: T1E_RS20070 or T1E_RS14175 or T1E_RS09775 or T1E_RS28670

24. isohexadecanoyl-cardiolipin synthase, EC 2.7.8.-
   2 Phosphatidylglycerol (14-methylpentadecanoyl, iso-C16) <=> cardiolipin (14-methyl-pentadecanoyl, iso-C16) + Glycerol  (cytoplasm)
   Genes: T1E_RS09775 or T1E_RS28670 or T1E_RS20070 or T1E_RS14175

25. isoheptadecanoyl-cardiolipin synthase, EC 2.7.8.-
   2 Phosphatidylglycerol (15-methyl-hexadecanoyl, iso-C17) <=> cardiolipin (15-methyl-hexadecanoyl, iso-C17) + Glycerol  (cytoplasm)
   Genes: T1E_RS14175 or T1E_RS20070 or T1E_RS28670 or T1E_RS09775

26. Glycerol dehydrogenase, EC 1.1.1.6
   Glycerol + NAD+ => glycerone + H+ + NADH  (cytoplasm)
   Genes: T1E_RS28355

27. Glycerol Kinase, EC 2.7.1.30
   ATP + Glycerol => ADP + Glycerol 3-phosphate + H+  (cytoplasm)
   Genes: T1E_RS22880

28. glycerol-3-phosphate acyltransferase (C12:0), EC 2.3.1.15
   Dodecanoyl-ACP (n-C12:0ACP) + Glycerol 3-phosphate => 1-acyl-sn-glycerol 3-phosphate(2-) + acyl carrier protein  (cytoplasm)
   Genes: T1E_RS24430 or (T1E_RS11075 and T1E_RS06645)

29. 1-tetradecanoyl-sn-glycerol 3-phosphate O-acyltransferase (n-C12:0), EC 2.3.1.51
   1-acyl-sn-glycerol 3-phosphate(2-) + Dodecanoyl-ACP (n-C12:0ACP) => acyl carrier protein + 1,2-didodecanoyl-sn-glycerol 3-phosphate  (cytoplasm)
   Genes: T1E_RS04900 or T1E_RS04580 or T1E_RS25250

30. CDP-diacylglycerol synthetase (n-C12:0), EC 2.7.7.41
   CTP + H+ + 1,2-didodecanoyl-sn-glycerol 3-phosphate => CDP-1,2-didodecanoylglycerol + Diphosphate  (cytoplasm)
   Genes: T1E_RS13105

31. Phosphatidylglycerol synthase (n-C12:0), EC 2.7.8.5
   CDP-1,2-didodecanoylglycerol + Glycerol 3-phosphate => CMP + H+ + Phosphatidylglycerophosphate (didodecanoyl, n-C12:0)  (cytoplasm)
   Genes: T1E_RS00210

32. phosphatidylglycerol phosphate phosphatase (n-C14:0), EC 3.1.3.27
   H2O + Phosphatidylglycerophosphate (didodecanoyl, n-C12:0) => Phosphatidylglycerol (didodecanoyl, n-C12:0) + phosphate  (cytoplasm)
   Genes: T1E_RS17935

33. Phosphatidylserine syntase (n-C12:0), EC 2.7.8.8
   CDP-1,2-didodecanoylglycerol + L-serine => CMP + H+ + phosphatidylserine (didodecanoyl, n-C12:0)  (cytoplasm)
   Genes: T1E_RS10930 or T1E_RS09060

34. Phosphatidylserine decarboxylase (n-C12:0), EC 4.1.1.65
   H+ + phosphatidylserine (didodecanoyl, n-C12:0) => CO2 + phosphatidylethanolamine (didodecanoyl, n-C12:0)  (cytoplasm)
   Genes: T1E_RS03090

35. Lysophospholipase L1 (2-acylglycerophosphotidate, n-C12:0), EC 3.1.1.5
   1-acyl-sn-glycerol 3-phosphate(2-) + H2O => laurate + Glycerol 3-phosphate + H+  (cytoplasm)
   Genes: T1E_RS15735 or T1E_RS22675

36. glycerol-3-phosphate acyltransferase (C14:0), EC 2.3.1.15
   Glycerol 3-phosphate + Myristoyl-ACP (n-C14:0ACP) => 1-tetradecanoyl-sn-glycerol 3-phosphate + acyl carrier protein  (cytoplasm)
   Genes: T1E_RS24430 or (T1E_RS11075 and T1E_RS06645)

37. 1-tetradecanoyl-sn-glycerol 3-phosphate O-acyltransferase (n-C14:0), EC 2.3.1.51
   1-tetradecanoyl-sn-glycerol 3-phosphate + Myristoyl-ACP (n-C14:0ACP) => acyl carrier protein + 1,2-ditetradecanoyl-sn-glycerol 3-phosphate  (cytoplasm)
   Genes: T1E_RS25250 or T1E_RS04900 or T1E_RS04580

38. Lysophospholipase L1 (2-acylglycerophosphotidate, n-C14:0), EC 3.1.1.5
   1-tetradecanoyl-sn-glycerol 3-phosphate + H2O => Glycerol 3-phosphate + H+ + tetradecanoate (n-C14:0)  (cytoplasm)
   Genes: T1E_RS22675 or T1E_RS15735

39. glycerol-3-phosphate acyltransferase (C14:1), EC 2.3.1.15
   Glycerol 3-phosphate + cis-tetradec-7-enoyl-[acyl-carrier protein] (n-C14:1) => 1-tetradec-7-enoyl-sn-glycerol 3-phosphate + acyl carrier protein  (cytoplasm)
   Genes: T1E_RS24430 or (T1E_RS11075 and T1E_RS06645)

40. 1-tetradec-7-enoyl-sn-glycerol 3-phosphate O-acyltransferase (n-C14:1), EC 2.3.1.51
   1-tetradec-7-enoyl-sn-glycerol 3-phosphate + cis-tetradec-7-enoyl-[acyl-carrier protein] (n-C14:1) => acyl carrier protein + 1,2-ditetradec-7-enoyl-sn-glycerol 3-phosphate  (cytoplasm)
   Genes: T1E_RS04900 or T1E_RS04580 or T1E_RS25250

41. CDP-diacylglycerol synthetase (n-C14:1), EC 2.7.7.41
   CTP + H+ + 1,2-ditetradec-7-enoyl-sn-glycerol 3-phosphate => CDP-1,2-ditetradec-7-enoylglycerol + Diphosphate  (cytoplasm)
   Genes: T1E_RS13105

42. Phosphatidylglycerol synthase (n-C14:1), EC 2.7.8.5
   CDP-1,2-ditetradec-7-enoylglycerol + Glycerol 3-phosphate => CMP + H+ + Phosphatidylglycerophosphate (ditetradec-7-enoyl, n-C14:1)  (cytoplasm)
   Genes: T1E_RS00210

43. phosphatidylglycerol phosphate phosphatase (n-C14:1), EC 3.1.3.27
   H2O + Phosphatidylglycerophosphate (ditetradec-7-enoyl, n-C14:1) => Phosphatidylglycerol (ditetradec-7-enoyl, n-C14:1) + phosphate  (cytoplasm)
   Genes: T1E_RS17935

44. Phosphatidylserine syntase (n-C14:1), EC 2.7.8.8
   CDP-1,2-ditetradec-7-enoylglycerol + L-serine => CMP + H+ + phosphatidylserine (ditetradec-7-enoyl, n-C14:1)  (cytoplasm)
   Genes: T1E_RS10930 or T1E_RS09060

45. Phosphatidylserine decarboxylase (n-C14:1), EC 4.1.1.65
   H+ + phosphatidylserine (ditetradec-7-enoyl, n-C14:1) => CO2 + phosphatidylethanolamine (ditetradec-7-enoyl, n-C14:1)  (cytoplasm)
   Genes: T1E_RS03090

46. Lysophospholipase L1 (2-acylglycerophosphotidate, n-C14:1), EC 3.1.1.5
   1-tetradec-7-enoyl-sn-glycerol 3-phosphate + H2O => Glycerol 3-phosphate + H+ + tetradecenoate (n-C14:1)  (cytoplasm)
   Genes: T1E_RS22675 or T1E_RS15735

47. glycerol-3-phosphate acyltransferase (C16:0), EC 2.3.1.15
   Glycerol 3-phosphate + Palmitoyl-ACP (n-C16:0ACP) => 1-hexadecanoyl-sn-glycerol 3-phosphate + acyl carrier protein  (cytoplasm)
   Genes: T1E_RS24430 or (T1E_RS11075 and T1E_RS06645)

48. palmitoyl-1-acylglycerol-3-phosphate O-acyltransferase, EC 2.3.1.51
   1-hexadecanoyl-sn-glycerol 3-phosphate + Palmitoyl-CoA (n-C16:0CoA) => CoA + 1,2-dihexadecanoyl-sn-glycerol 3-phosphate  (cytoplasm)
   Genes: T1E_RS04900 or T1E_RS04580 or T1E_RS25250

49. CDP-diacylglycerol synthetase (n-C16:0), EC 2.7.7.41
   CTP + H+ + 1,2-dihexadecanoyl-sn-glycerol 3-phosphate => CDP-1,2-dihexadecanoylglycerol + Diphosphate  (cytoplasm)
   Genes: T1E_RS13105

50. Phosphatidylglycerol synthase (n-C16:0), EC 2.7.8.5
   CDP-1,2-dihexadecanoylglycerol + Glycerol 3-phosphate => CMP + H+ + Phosphatidylglycerophosphate (dihexadecanoyl, n-C16:0)  (cytoplasm)
   Genes: T1E_RS00210

51. phosphatidylglycerol phosphate phosphatase (n-C16:0), EC 3.1.3.27
   H2O + Phosphatidylglycerophosphate (dihexadecanoyl, n-C16:0) => Phosphatidylglycerol (dihexadecanoyl, n-C16:0) + phosphate  (cytoplasm)
   Genes: T1E_RS17935

52. Phosphatidylserine syntase (n-C16:0), EC 2.7.8.8
   CDP-1,2-dihexadecanoylglycerol + L-serine => CMP + H+ + phosphatidylserine (dihexadecanoyl, n-C16:0)  (cytoplasm)
   Genes: T1E_RS09060 or T1E_RS10930

53. Phosphatidylserine decarboxylase (n-C16:0), EC 4.1.1.65
   H+ + phosphatidylserine (dihexadecanoyl, n-C16:0) => CO2 + phosphatidylethanolamine (dihexadecanoyl, n-C16:0)  (cytoplasm)
   Genes: T1E_RS03090

54. 1-hexadecanoyl-sn-glycerol 3-phosphate O-acyltransferase (n-C16:0), EC 2.3.1.51
   1-hexadecanoyl-sn-glycerol 3-phosphate + Palmitoyl-ACP (n-C16:0ACP) => acyl carrier protein + 1,2-dihexadecanoyl-sn-glycerol 3-phosphate  (cytoplasm)
   Genes: T1E_RS04580 or T1E_RS04900 or T1E_RS25250

55. Lysophospholipase L1 (2-acylglycerophosphotidate, n-C16:0), EC 3.1.1.5
   1-hexadecanoyl-sn-glycerol 3-phosphate + H2O => Glycerol 3-phosphate + H+ + Hexadecanoate (n-C16:0)  (cytoplasm)
   Genes: T1E_RS22675 or T1E_RS15735

56. glycerol-3-phosphate acyltransferase (C16:1), EC 2.3.1.15
   Glycerol 3-phosphate + cis-hexadec-9-enoyl-[acyl-carrier protein] (n-C16:1) => 1-hexadec-9-enoyl-sn-glycerol 3-phosphate + acyl carrier protein  (cytoplasm)
   Genes: T1E_RS24430 or (T1E_RS11075 and T1E_RS06645)

57. 1-hexadec-7-enoyl-sn-glycerol 3-phosphate O-acyltransferase (n-C16:1), EC 2.3.1.51
   1-hexadec-9-enoyl-sn-glycerol 3-phosphate + cis-hexadec-9-enoyl-[acyl-carrier protein] (n-C16:1) => acyl carrier protein + 1,2-dihexadec-9-enoyl-sn-glycerol 3-phosphate  (cytoplasm)
   Genes: T1E_RS25250 or T1E_RS04900 or T1E_RS04580

58. CDP-diacylglycerol synthetase (n-C16:1), EC 2.7.7.41
   CTP + H+ + 1,2-dihexadec-9-enoyl-sn-glycerol 3-phosphate => CDP-1,2-dihexadec-9-enoylglycerol + Diphosphate  (cytoplasm)
   Genes: T1E_RS13105

59. Phosphatidylglycerol synthase (n-C16:1), EC 2.7.8.5
   CDP-1,2-dihexadec-9-enoylglycerol + Glycerol 3-phosphate => CMP + H+ + Phosphatidylglycerophosphate (dihexadec-9-enoyl, n-C16:1)  (cytoplasm)
   Genes: T1E_RS00210

60. phosphatidylglycerol phosphate phosphatase (n-C16:1), EC 3.1.3.27
   H2O + Phosphatidylglycerophosphate (dihexadec-9-enoyl, n-C16:1) => Phosphatidylglycerol (dihexadec-9-enoyl, n-C16:1) + phosphate  (cytoplasm)
   Genes: T1E_RS17935

61. Phosphatidylserine syntase (n-C16:1), EC 2.7.8.8
   CDP-1,2-dihexadec-9-enoylglycerol + L-serine => CMP + H+ + phosphatidylserine (dihexadec-9-enoyl, n-C16:1)  (cytoplasm)
   Genes: T1E_RS10930 or T1E_RS09060

62. Phosphatidylserine decarboxylase (n-C16:1), EC 4.1.1.65
   H+ + phosphatidylserine (dihexadec-9-enoyl, n-C16:1) => CO2 + phosphatidylethanolamine (dihexadec-9enoyl, n-C16:1)  (cytoplasm)
   Genes: T1E_RS03090

63. Lysophospholipase L1 (2-acylglycerophosphotidate, n-C16:1), EC 3.1.1.5
   1-hexadec-9-enoyl-sn-glycerol 3-phosphate + H2O => Glycerol 3-phosphate + H+ + Hexadecenoate (n-C16:1)  (cytoplasm)
   Genes: T1E_RS15735 or T1E_RS22675

64. glycerol-3-phosphate acyltransferase (C18:0), EC 2.3.1.15
   Glycerol 3-phosphate + Octadecanoyl-ACP (n-C18:0ACP) => 1-octadecanoyl-sn-glycerol 3-phosphate + acyl carrier protein  (cytoplasm)
   Genes: T1E_RS24430 or (T1E_RS11075 and T1E_RS06645)

65. stearoyl-1-acylglycerol-3-phosphate O-acyltransferase, EC 2.3.1.51
   1-octadecanoyl-sn-glycerol 3-phosphate + Stearoyl-CoA (n-C18:0CoA) => CoA + 1,2-dioctadecanoyl-sn-glycerol 3-phosphate  (cytoplasm)
   Genes: T1E_RS04580 or T1E_RS04900 or T1E_RS25250

66. CDP-diacylglycerol synthetase (n-C18:0), EC 2.7.7.41
   CTP + H+ + 1,2-dioctadecanoyl-sn-glycerol 3-phosphate => CDP-1,2-dioctadecanoylglycerol + Diphosphate  (cytoplasm)
   Genes: T1E_RS13105

67. Phosphatidylglycerol synthase (n-C18:0), EC 2.7.8.5
   CDP-1,2-dioctadecanoylglycerol + Glycerol 3-phosphate => CMP + H+ + Phosphatidylglycerophosphate (dioctadecanoyl, n-C18:0)  (cytoplasm)
   Genes: T1E_RS00210

68. phosphatidylglycerol phosphate phosphatase (n-C18:0), EC 3.1.3.27
   H2O + Phosphatidylglycerophosphate (dioctadecanoyl, n-C18:0) => Phosphatidylglycerol (dioctadecanoyl, n-C18:0) + phosphate  (cytoplasm)
   Genes: T1E_RS17935

69. Phosphatidylserine syntase (n-C18:0), EC 2.7.8.8
   CDP-1,2-dioctadecanoylglycerol + L-serine => CMP + H+ + phosphatidylserine (dioctadecanoyl, n-C18:0)  (cytoplasm)
   Genes: T1E_RS10930 or T1E_RS09060

70. Phosphatidylserine decarboxylase (n-C18:0), EC 4.1.1.65
   H+ + phosphatidylserine (dioctadecanoyl, n-C18:0) => CO2 + phosphatidylethanolamine (dioctadecanoyl, n-C18:0)  (cytoplasm)
   Genes: T1E_RS03090

71. 1-octadecanoyl-sn-glycerol 3-phosphate O-acyltransferase (n-C18:0), EC 2.3.1.51
   1-octadecanoyl-sn-glycerol 3-phosphate + Octadecanoyl-ACP (n-C18:0ACP) => acyl carrier protein + 1,2-dioctadecanoyl-sn-glycerol 3-phosphate  (cytoplasm)
   Genes: T1E_RS25250 or T1E_RS04580 or T1E_RS04900

72. Lysophospholipase L1 (2-acylglycerophosphotidate, n-C18:0), EC 3.1.1.5
   1-octadecanoyl-sn-glycerol 3-phosphate + H2O => Glycerol 3-phosphate + H+ + octadecanoate (n-C18:0)  (cytoplasm)
   Genes: T1E_RS22675 or T1E_RS15735

73. glycerol-3-phosphate acyltransferase (C18:1), EC 2.3.1.15
   Glycerol 3-phosphate + cis-octadec-11-enoyl-[acyl-carrier protein] (n-C18:1) => 1-octadec-11-enoyl-sn-glycerol 3-phosphate + acyl carrier protein  (cytoplasm)
   Genes: T1E_RS24430 or (T1E_RS11075 and T1E_RS06645)

74. 1-octadec-7-enoyl-sn-glycerol 3-phosphate O-acyltransferase (n-C18:1), EC 2.3.1.51
   1-octadec-11-enoyl-sn-glycerol 3-phosphate + cis-octadec-11-enoyl-[acyl-carrier protein] (n-C18:1) => acyl carrier protein + 1,2-dioctadec-11-enoyl-sn-glycerol 3-phosphate  (cytoplasm)
   Genes: T1E_RS04580 or T1E_RS04900 or T1E_RS25250

75. CDP-diacylglycerol synthetase (n-C18:1), EC 2.7.7.41
   CTP + H+ + 1,2-dioctadec-11-enoyl-sn-glycerol 3-phosphate => CDP-1,2-dioctadec-11-enoylglycerol + Diphosphate  (cytoplasm)
   Genes: T1E_RS13105

76. Phosphatidylglycerol synthase (n-C18:1), EC 2.7.8.5
   CDP-1,2-dioctadec-11-enoylglycerol + Glycerol 3-phosphate => CMP + H+ + Phosphatidylglycerophosphate (dioctadec-11-enoyl, n-C18:1)  (cytoplasm)
   Genes: T1E_RS00210

77. phosphatidylglycerol phosphate phosphatase (n-C18:1), EC 3.1.3.27
   H2O + Phosphatidylglycerophosphate (dioctadec-11-enoyl, n-C18:1) => Phosphatidylglycerol (dioctadec-11-enoyl, n-C18:1) + phosphate  (cytoplasm)
   Genes: T1E_RS17935

78. Phosphatidylserine syntase (n-C18:1), EC 2.7.8.8
   CDP-1,2-dioctadec-11-enoylglycerol + L-serine => CMP + H+ + phosphatidylserine (dioctadec-11-enoyl, n-C18:1)  (cytoplasm)
   Genes: T1E_RS10930 or T1E_RS09060

79. Phosphatidylserine decarboxylase (n-C18:1), EC 4.1.1.65
   H+ + phosphatidylserine (dioctadec-11-enoyl, n-C18:1) => CO2 + phosphatidylethanolamine (dioctadec-11-enoyl, n-C18:1)  (cytoplasm)
   Genes: T1E_RS03090

80. Lysophospholipase L1 (2-acylglycerophosphotidate, n-C18:1), EC 3.1.1.5
   1-octadec-11-enoyl-sn-glycerol 3-phosphate + H2O => Glycerol 3-phosphate + H+ + octadecenoate (n-C18:1)  (cytoplasm)
   Genes: T1E_RS15735 or T1E_RS22675

81. anteisopentadecanoyl-glycerol-3-phosphate O-acyltransferase, EC 2.3.1.15
   fa4coa,Anteiso-C15:0 CoA Anteisopentadecanoyl-CoA + Glycerol 3-phosphate + H+ => 1-anteisopentadecanoyl-sn-glycerol 3-phosphate (12-methyl-tetradecanoyl, anteiso-C15) + CoA  (cytoplasm)
   Genes: T1E_RS24430 or (T1E_RS06645 and T1E_RS11075)

82. anteisopentadecanoyl-1-acylglycerol-3-phosphate O-acyltransferase, EC 2.3.1.51
   1-anteisopentadecanoyl-sn-glycerol 3-phosphate (12-methyl-tetradecanoyl, anteiso-C15) + fa4coa,Anteiso-C15:0 CoA Anteisopentadecanoyl-CoA => CoA + H+ + 1,2-dianteisopentadecanoyl-sn-glycerol 3-phosphate (12-methyl-tetradecanoyl, anteiso-C15)  (cytoplasm)
   Genes: T1E_RS25250 or T1E_RS04580 or T1E_RS04900

83. anteisopentadecanoyl-phosphatidate cytidylyltransferase, EC 2.7.7.41
   CTP + H+ + 1,2-dianteisopentadecanoyl-sn-glycerol 3-phosphate (12-methyl-tetradecanoyl, anteiso-C15) => CDP-1,2-dianteisopentadecanoylglycerol (12-methyl-tetradecanoyl, anteiso-C15) + Diphosphate  (cytoplasm)
   Genes: T1E_RS13105

84. anteisopentadecanoyl-CDPdiacylglycerolsn-glycerol-3-phosphate 3-phosphatidyltransferase, EC 2.7.8.5
   CDP-1,2-dianteisopentadecanoylglycerol (12-methyl-tetradecanoyl, anteiso-C15) + Glycerol 3-phosphate => CMP + H+ + Phosphatidylglycerophosphate (12-methyl-tetradecanoyl, anteiso-C15)  (cytoplasm)
   Genes: T1E_RS00210

85. anteisopentadecanoyl-Phosphatidylglycerophosphate phosphohydrolase, EC 3.1.3.27
   H2O + Phosphatidylglycerophosphate (12-methyl-tetradecanoyl, anteiso-C15) => Phosphatidylglycerol (12-methyl-tetradecanoyl, anteiso-C15) + phosphate  (cytoplasm)
   Genes: T1E_RS17935

86. anteisopentadecanoyl-CDPdiacylglycerol-serine O-phosphatidyltransferase, EC 2.7.8.8
   CDP-1,2-dianteisopentadecanoylglycerol (12-methyl-tetradecanoyl, anteiso-C15) + L-serine => CMP + H+ + Phosphatidylserine (12-methyl-tetradecanoyl, anteiso-C15)  (cytoplasm)
   Genes: T1E_RS10930 or T1E_RS09060

87. anteisopentadecanoyl-phosphatidylserine decarboxylase, EC 4.1.1.65
   H+ + Phosphatidylserine (12-methyl-tetradecanoyl, anteiso-C15) => CO2 + Phosphatidylethanolamine (12-methyl-tetradecanoyl, anteiso-C15)  (cytoplasm)
   Genes: T1E_RS03090

88. anteisoheptadecanoyl-glycerol-3-phosphate O-acyltransferase, EC 2.3.1.15
   fa12coa,Anteiso-C17:0 CoA Anteisoheptadecanoyl-CoA + Glycerol 3-phosphate => 1-anteisoheptadecanoyl-sn-glycerol 3-phosphate (14-methyl-hexadecanoyl, anteiso-C17) + CoA  (cytoplasm)
   Genes: T1E_RS24430 or (T1E_RS11075 and T1E_RS06645)

89. anteisoheptadecanoyl-1-acylglycerol-3-phosphate O-acyltransferase, EC 2.3.1.51
   1-anteisoheptadecanoyl-sn-glycerol 3-phosphate (14-methyl-hexadecanoyl, anteiso-C17) + fa12coa,Anteiso-C17:0 CoA Anteisoheptadecanoyl-CoA => CoA + 1,2-dianteisoheptadecanoyl-sn-glycerol 3-phosphate (14-methyl-hexadecanoyl, anteiso-C17)  (cytoplasm)
   Genes: T1E_RS25250 or T1E_RS04580 or T1E_RS04900

90. anteisoheptadecanoyl-phosphatidate cytidylyltransferase, EC 2.7.7.41
   CTP + H+ + 1,2-dianteisoheptadecanoyl-sn-glycerol 3-phosphate (14-methyl-hexadecanoyl, anteiso-C17) => CDP-1,2-dianteisoheptadecanoylglycerol (14-methyl-hexadecanoyl, anteiso-C17) + Diphosphate  (cytoplasm)
   Genes: T1E_RS13105

91. anteisoheptadecanoyl-CDPdiacylglycerolsn-glycerol-3-phosphate 3-phosphatidyltransferase, EC 2.7.8.5
   CDP-1,2-dianteisoheptadecanoylglycerol (14-methyl-hexadecanoyl, anteiso-C17) + Glycerol 3-phosphate => CMP + H+ + Phosphatidylglycerophosphate (14-methyl-hexadecanoyl, anteiso-C17)  (cytoplasm)
   Genes: T1E_RS00210

92. anteisoheptadecanoyl-Phosphatidylglycerophosphate phosphohydrolase, EC 3.1.3.27
   H2O + Phosphatidylglycerophosphate (14-methyl-hexadecanoyl, anteiso-C17) => Phosphatidylglycerol (14-methyl-hexadecanoyl, anteiso-C17) + phosphate  (cytoplasm)
   Genes: T1E_RS17935

93. anteisoheptadecanoyl-CDPdiacylglycerol-serine O-phosphatidyltransferase, EC 2.7.8.8
   CDP-1,2-dianteisoheptadecanoylglycerol (14-methyl-hexadecanoyl, anteiso-C17) + L-serine => CMP + H+ + Phosphatidylserine (14-methyl-hexadecanoyl, anteiso-C17)  (cytoplasm)
   Genes: T1E_RS09060 or T1E_RS10930

Subsystem: Glycerophospholipid metabolism